Styrene degradation in Legionella pneumophila (strain Lens)
Subsystem of Path2Models BMID000000140486, a genome-scale metabolic model of Legionella pneumophila (strain Lens). It holds 6 reactions and 6 genes.
The model assigns no subsystems; reactions are grouped by the KEGG pathway of their KEGG reaction, so a group may be only a fragment of its pathway. Arrows are two-way because the pipeline did not curate directions.

1. 4-Maleylacetoacetate cis-trans-isomerase, EC 5.2.1.2
   4-maleylacetoacetate ⇌ 4-fumarylacetoacetate(2-)  (intracellular)
   Genes: lpl2206

2. 4-fumarylacetoacetate fumarylhydrolase, EC 3.7.1.2
   H2O + 4-fumarylacetoacetate(2-) ⇌ H(+) + acetoacetate + fumarate(2-)  (intracellular)
   Genes: lpl2205

3. Homogentisate:oxygen 1,2-oxidoreductase (decyclizing), EC 1.13.11.5
   H(+) + 4-maleylacetoacetate ⇌ homogentisate + dioxygen  (intracellular)
   Genes: lpl1248

4. 2-phenylacetamide amidohydrolase, EC 3.5.1.4
   H(+) + H2O + 2-phenylacetamide ⇌ H(+) + NH4(+) + phenylacetate  (intracellular)
   Genes: lpl2277 or lpl2764

5. phenylacetonitrile aminohydrolase, EC 3.5.5.1
   2 H2O + phenylacetonitrile ⇌ NH4(+) + phenylacetate  (intracellular)
   Genes: lpl0979

6. R05551, EC 3.5.1.4, 3.5.1.49
   H2O + acrylamide ⇌ acrylate + NH4(+)  (intracellular)
   Genes: lpl2277 or lpl2764

Genes: lpl2206, lpl1248, lpl2205, lpl2277, lpl2764, lpl0979